Pathway: Nitrogen cycle - Pantoea phytostimulans
KEGG pathway pphi01310
Organism: Pantoea phytostimulans (Prokaryotes > Bacteria > Enterobacteria > Pantoea)
Derived from the reference map by orthology, which does not show that the pathway is active here.
Only part of this genome's gene assignments is listed here.
Class: Pathway map

[Dissimilatory nitrate reduction, nitrate => ammonia (module M00530, complete in this genome)]
1. Nitrate => Nitrite. Nitrite + Acceptor + H2O <=> Nitrate + Reduced acceptor (R00798, EC 1.7.99.-). Catalysed by nitrate reductase (cytochrome): napA (ACF2G4_09375); nitrate reductase (cytochrome), electron transfer subunit: napB (ACF2G4_09370). Alternatively: 2 Ferrocytochrome + Nitrate <=> 2 Ferricytochrome + Nitrite + H2O (R03071, EC 1.9.6.1). Catalysed by nitrate reductase (cytochrome): napA.
2. Nitrite => Ammonia. Ammonia + 3 NAD+ + 2 H2O <=> Nitrite + 3 NADH + 3 H+ (R00787, EC 1.7.1.15, 1.7.1.4). Catalysed by nitrite reductase [NAD(P)H]: nirB (ACF2G4_03965); nitrite reductase (NADH) large subunit: nirB (ACF2G4_12770); nitrite reductase (NADH) small subunit: nirD (ACF2G4_12775).

[Modules complete in this genome]
Assimilatory nitrate reduction, nitrate => ammonia (M00531)
Dissimilatory nitrate reduction, nitrate => ammonia (M00530)
